Path2Models BMID000000142323: Glycerolipid metabolism
Organism: Alteromonas macleodii (strain Balearic Sea AD45)
8 reactions and 9 genes.
The model assigns no subsystems; reactions are grouped by the KEGG pathway of their KEGG reaction, so a group may be only a fragment of its pathway. Arrows are two-way because the pipeline did not curate directions.

1. ATP:(R)-glycerate 3-phosphotransferase, EC 2.7.1.31
   H(+) + 3-phospho-D-glycerate + ADP <-> D-glycerate + ATP  (intracellular)
   Genes: AMBAS45_10715

2. Digalactosyl-diacylglycerol galactohydrolase, EC 3.2.1.22
   3-[alpha-D-galactosyl-(1->6)-beta-D-galactosyl]-1,2-diacyl-sn-glycerol + H2O <-> D-galactopyranose + 1,2-diacyl-3-beta-D-galactosyl-sn-glycerol  (intracellular)
   Genes: AMBAS45_00960

3. acyl-CoA:1-acyl-sn-glycerol-3-phosphate 2-O-acyltransferase, EC 2.3.1.51
   a 1,2-diacylglycerol-3-phosphate + CoA <-> 1-acyl-sn-glycerol 3-phosphate + acyl-CoA  (intracellular)
   Genes: AMBAS45_15605

4. acyl-CoA:sn-glycerol-3-phosphate 1-O-acyltransferase, EC 2.3.1.15
   CoA + 1-acyl-sn-glycerol 3-phosphate <-> acyl-CoA + sn-glycerol 3-phosphate(2-)  (intracellular)
   Genes: AMBAS45_03220 or AMBAS45_08480 or AMBAS45_19485

5. ATP:glycerol 3-phosphotransferase, EC 2.7.1.30
   H(+) + sn-glycerol 3-phosphate(2-) + ADP <-> ATP + alditol  (intracellular)
   Genes: AMBAS45_00975

6. sn-glycerol-3-phosphate phosphohydrolase, EC 3.1.3.21
   H2O + sn-glycerol 3-phosphate(2-) <-> alditol + phosphate  (intracellular)
   Genes: AMBAS45_00975

7. ATP:1,2-diacylglycerol 3-phosphotransferase, EC 2.7.1.107
   H(+) + a 1,2-diacylglycerol-3-phosphate + ADP <-> ATP + 1,2-diacyl-sn-glycerol  (intracellular)
   Genes: AMBAS45_01260 or AMBAS45_10230

8. 1,2-diacyl-sn-glycerol 3-phosphate phosphohydrolase, EC 3.1.3.4, 3.1.3.81
   1,2-diacyl-sn-glycerol + phosphate <-> a 1,2-diacylglycerol-3-phosphate + H2O  (intracellular)
   Genes: AMBAS45_01260 or AMBAS45_10230